GCF_964239715.1 (pascalaldo/bigg_models_data): Exchange and demand reactions
Organism: an organism or community that the file does not name
8 reactions.

Boundary reactions, extracellular space, both ways: 5-Dehydro-D-gluconate; Acetoacetate; D-Allose; Propanoyl phosphate.

Boundary reactions, cytosol, leaves the system: 5-Methylthio-5-deoxy-D-ribulose 1-phosphate; 2-Octaprenyl-6-hydroxyphenol; 5'-deoxyribose; Siroheme.